Pyrimidine catabolism in Cutibacterium acnes HL046PA1
Subsystem of AGORA2 Cutibacterium acnes HL046PA1, a genome-scale metabolic model of Cutibacterium acnes HL046PA1, version 2.01. It holds 16 reactions and 17 genes.

1. ATP:2-deoxy-5-hydroxymethylcytidine-5-diphosphate phosphotransferase (2DOHMC5DPT)
   2-Deoxy-5-hydroxymethylcytidine-5-diphosphate + ATP <-> 2-Deoxy-5-hydroxymethylcytidine-5-triphosphate + ADP  (cytosol)
   Genes: WP_002515614.1

2. dCMP deaminase irreversible (DCMPDAi)
   dCMP + H2O + H+ -> dUMP + Ammonium  (cytosol)
   Genes: HMPREF9592_RS10405

3. 5-Nucleotidase (dUMP) (NTD1), EC 3.1.3.5, 3.1.3.89
   dUMP + H2O -> Deoxyuridine + phosphate  (cytosol)
   Genes: HMPREF9592_RS09445 or HMPREF9592_RS09440

4. dCTP aminohydrolase (dUMP-forming) (DCTPAH)
   dCTP + 2 H2O -> dUMP + Ammonium + Diphosphate  (cytosol)
   Genes: WP_002514731.1 or HMPREF9592_RS01900

5. NAD dependent dihydoorotic acid dehydrogenase (DHORDnad)
   (S)-dihydroorotate + NAD+ -> H+ + NADH + Orotate  (cytosol)
   Genes: 765094.3.1511_11.peg or 765094.3.1512_10.peg

6. DUTP Diphosphatase (DUTPDP), EC 3.6.1.-, 3.6.1.23, 3.6.1.9
   dUTP + H2O -> dUMP + H+ + Diphosphate  (cytosol)
   Genes: (WP_002524983.1 or HMPREF9592_RS04370) or (HMPREF9592_RS10835 or WP_002516473.1)

7. 5-Nucleotidase (dCMP) (NTD3), EC 3.1.3.5, 3.1.3.89
   dCMP + H2O -> Deoxycytidine + phosphate  (cytosol)
   Genes: HMPREF9592_RS09440 or HMPREF9592_RS09445

8. Deoxycytidine Deaminase (DCYTD), EC 3.5.4.5
   Deoxycytidine + H2O + H+ -> Deoxyuridine + Ammonium  (cytosol)
   Genes: (WP_002514731.1 or HMPREF9592_RS01900) or HMPREF9592_RS01840

9. 5-Nucleotidase (CMP) (NTD4), EC 3.1.3.5, 3.1.3.91
   CMP + H2O -> Cytidine + phosphate  (cytosol)
   Genes: HMPREF9592_RS09440 or HMPREF9592_RS09445

10. Cytidine Deaminase (CYTD), EC 3.5.4.5
   Cytidine + H2O + H+ -> Ammonium + Uridine  (cytosol)
   Genes: (HMPREF9592_RS01900 or WP_002514731.1) or HMPREF9592_RS01840

11. 5-Nucleotidase (dTMP) (NTD5), EC 3.1.3.35, 3.1.3.5, 3.1.3.89
   dTMP + H2O -> phosphate + Thymidine  (cytosol)
   Genes: HMPREF9592_RS09445 or HMPREF9592_RS09440

12. Thymidine Phosphorylase (TMDPP), EC 2.4.2.2, 2.4.2.4
   phosphate + Thymidine <-> 2-Deoxy-D-ribose 1-phosphate + Thymine  (cytosol)
   Genes: WP_002516498.1 or HMPREF9592_RS05890

13. 5, 6-Dihydrothymine:NAD+ Oxidoreductase (r0330), EC 1.3.1.1
   H+ + NADH + Thymine -> 5,6-dihydrothymine + NAD+  (cytosol)
   Genes: WP_011183816.1

14. P1,P4-Bis(5-nucleosyl)-tetraphosphate nucleotidohydrolase (UP4GH), EC 3.6.1.17
   H2O + P1,P4-Bis(5-uridyl) tetraphosphate; UppppU <-> 2 H+ + UMP + UTP  (cytosol)
   Genes: HMPREF9592_RS05930

15. 5-Nucleotidase (UMP) (NTD2), EC 3.1.3.5
   H2O + UMP -> phosphate + Uridine  (cytosol)
   Genes: HMPREF9592_RS09440 or HMPREF9592_RS09445

16. 5, 6-Dihydrouracil:NAD+ Oxidoreductase (r0236), EC 1.3.1.1
   5,6-dihydrouracil + NAD+ -> H+ + NADH + uracil  (cytosol)
   Genes: WP_011183816.1

Genes: WP_002515614.1, HMPREF9592_RS01900, WP_002514731.1, HMPREF9592_RS01840, HMPREF9592_RS10405, 765094.3.1511_11.peg, 765094.3.1512_10.peg, WP_002524983.1, HMPREF9592_RS04370, HMPREF9592_RS10835, WP_002516473.1, HMPREF9592_RS09445, HMPREF9592_RS09440, WP_002516498.1, HMPREF9592_RS05890, HMPREF9592_RS05930, WP_011183816.1